Lactobacillus helveticus DSM 20075 = CGMCC 1.1877 (Tjmoutinho/Lactobacillus): Alanine, aspartate and glutamate metabolism
Organism: Lactobacillus helveticus DSM 20075 = CGMCC 1.1877
8 reactions and 8 genes.
The model file names no subsystems; reactions are grouped by the subsystem or pathway that their identifiers have in BiGG, VMH, KEGG or MetaCyc, so a group may be only a fragment of its pathway.

1. Succinate-semialdehyde:NADP+ oxidoreductase (rxn00509_c), EC 1.2.1.16, 1.2.1.79
   H2O + NADP + 4-Oxobutanoate → NADPH + Succinate + 2 H+  (cytosol)
   Genes: 585520_._12_._peg_._1010

2. N-Acetyl-L-aspartate amidohydrolase (rxn00345_c), EC 3.5.1.15
   H2O + N-Acetyl-L-aspartate ⇌ Acetate + L-Aspartate  (cytosol)
   Genes: 585520_._12_._peg_._318

3. L-aspartate:L-glutamine amido-ligase (AMP-forming) (rxn00416_c), EC 6.3.5.4
   H2O + ATP + L-Aspartate + L-Glutamine → PPi + AMP + L-Glutamate + 2 H+ + L-Asparagine  (cytosol)
   Genes: 585520_._12_._peg_._767

4. L-Glutamate:ammonia ligase (ADP-forming) (rxn00187_c), EC 6.3.1.2
   ATP + NH3 + L-Glutamate → ADP + Phosphate + L-Glutamine + H+  (cytosol)
   Genes: 585520_._12_._peg_._195

5. L-Aspartate:2-oxoglutarate aminotransferase (rxn00260_c), EC 2.6.1.1
   2-Oxoglutarate + L-Aspartate ⇌ L-Glutamate + Oxaloacetate  (cytosol)
   Genes: 585520_._12_._peg_._1554 or 585520_._12_._peg_._1555

6. L-Aspartate:ammonia ligase (AMP-forming) (rxn00340_c), EC 6.3.1.1, 6.3.5.4
   ATP + NH3 + L-Aspartate → PPi + AMP + 2 H+ + L-Asparagine  (cytosol)
   Genes: 585520_._12_._peg_._1346

7. Succinate-semialdehyde:NAD+ oxidoreductase (rxn00508_c), EC 1.2.1.16, 1.2.1.24
   H2O + NAD + 4-Oxobutanoate → NADH + Succinate + 2 H+  (cytosol)
   Genes: 585520_._12_._peg_._1010

8. Carbon-dioxide:ammonia ligase (ADP-forming,carbamate-phosphorylating) (rxn00113_c), EC 6.3.4.16, 6.3.4.16-
   H2O + 2 ATP + CO2 + NH3 ⇌ 2 ADP + Phosphate + 3 H+ + Carbamoylphosphate  (cytosol)
   Genes: 585520_._12_._peg_._1286